KBase model GCF_000243155.2: Thiamine metabolism
Organism: Desulfitobacterium dehalogenans ATCC 51507
7 reactions and 5 genes.
The model file names no subsystems; reactions are grouped by the subsystem or pathway that their identifiers have in BiGG, VMH, KEGG or MetaCyc, so a group may be only a fragment of its pathway.

1. ATP:4-amino-5-hydroxymethyl-2-methylpyrimidine 5-phosphotransferase, EC 2.7.1.49
   ATP + Toxopyrimidine <=> ADP + H+ + 4-Amino-5-phosphomethyl-2-methylpyrimidine  (cytosol)
   Genes: DESDE_RS09805

2. ATP:4-amino-2-methyl-5-phosphomethylpyrimidine phosphotransferase, EC 2.7.4.7
   ATP + H+ + 4-Amino-5-phosphomethyl-2-methylpyrimidine <=> ADP + 4-Amino-2-methyl-5-diphosphomethylpyrimidine  (cytosol)
   Genes: DESDE_RS09805

3. 2-methyl-4-amino-5-hydroxymethylpyrimidine-diphosphate:4-methyl-5-(2-phosphoethyl)-thiazole 2-methyl-4-aminopyridine-5-methenyltransferase, EC 2.5.1.3
   4-Methyl-5--2-phosphoethyl-thiazole + 4-Amino-2-methyl-5-diphosphomethylpyrimidine <=> PPi + Thiamine phosphate  (cytosol)
   Genes: DESDE_RS09800

4. ATP:thiamin-phosphate phosphotransferase, EC 2.7.4.16
   ATP + H+ + Thiamine phosphate => ADP + TPP  (cytosol)

5. ATP:thiamine diphosphotransferase, EC 2.7.6.2
   ATP + Thiamin <=> AMP + TPP + H+  (cytosol)
   Genes: DESDE_RS16000

6. 1-Deoxy-D-xylulose-5-phosphate pyruvate-lyase (carboxylating), EC 2.2.1.7
   Pyruvate + H+ + Glyceraldehyde3-phosphate => CO2 + 1-deoxy-D-xylulose5-phosphate  (cytosol)
   Genes: DESDE_RS14145

7. ATP:4-methyl-5-(2-hydroxyethyl)-thiazole 2-phosphotransferase, EC 2.7.1.50
   ATP + 4-Methyl-5--2-hydroxyethyl-thiazole <=> ADP + H+ + 4-Methyl-5--2-phosphoethyl-thiazole  (cytosol)
   Genes: DESDE_RS09795

Genes: DESDE_RS09800, DESDE_RS09805, DESDE_RS16000, DESDE_RS14145, DESDE_RS09795